Pathway: Metabolic pathways - Microcebus murinus (gray mouse lemur) (part 2 of 15)
KEGG pathway mmur01100
Organism: Microcebus murinus (gray mouse lemur) (Eukaryotes > Animals > Mammals > Primates)
Genes are placed on KEGG's reference pathway by orthology. The organism may not use every step.

N-glycan precursor biosynthesis (module M00055, complete in this genome):
(1) Dolichyl phosphate <=> N-Acetyl-D-glucosaminyldiphosphodolichol. UDP-N-acetyl-alpha-D-glucosamine + Dolichyl phosphate <=> UMP + N-Acetyl-D-glucosaminyldiphosphodolichol (R05969, EC 2.7.8.15). Catalysed by UDP-N-acetylglucosamine--dolichyl-phosphate N-acetylglucosaminephosphotransferase: DPAGT1 (105876019).
(2) N-Acetyl-D-glucosaminyldiphosphodolichol <=> N,N'-Chitobiosyldiphosphodolichol. UDP-N-acetyl-D-glucosamine + N-Acetyl-D-glucosaminyldiphosphodolichol <=> UDP + N,N'-Chitobiosyldiphosphodolichol (R05970, EC 2.4.1.141). Catalysed by beta-1,4-N-acetylglucosaminyltransferase: ALG13 (105863016); beta-1,4-N-acetylglucosaminyltransferase: ALG14 (105885761).
(3) N,N'-Chitobiosyldiphosphodolichol <=> (GlcNAc)2 (Man)1 (PP-Dol)1. GDP-D-mannose + N,N'-Chitobiosyldiphosphodolichol <=> GDP + G00003 (R05972, EC 2.4.1.142). Catalysed by beta-1,4-mannosyltransferase: ALG1 (105859711).
(4) (GlcNAc)2 (Man)1 (PP-Dol)1 <=> (GlcNAc)2 (Man)2 (PP-Dol)1. GDP-D-mannose + G00003 <=> GDP + G00004 (R05973, EC 2.4.1.132). Catalysed by alpha-1,3/alpha-1,6-mannosyltransferase: ALG2 (105873779).
(5) (GlcNAc)2 (Man)2 (PP-Dol)1 <=> (GlcNAc)2 (Man)3 (PP-Dol)1. GDP-D-mannose + G00004 <=> GDP + G00005 (R06238, EC 2.4.1.257). Catalysed by alpha-1,3/alpha-1,6-mannosyltransferase: ALG2.
(6) (GlcNAc)2 (Man)3 (PP-Dol)1 <=> (GlcNAc)2 (Man)4 (PP-Dol)1. G00005 + GDP-D-mannose <=> G10526 + GDP (R06127, EC 2.4.1.131). Catalysed by alpha-1,2-mannosyltransferase: ALG11 (105881140).
(7) (GlcNAc)2 (Man)4 (PP-Dol)1 <=> (GlcNAc)2 (Man)5 (PP-Dol)1. G10526 + GDP-D-mannose <=> G00006 + GDP (R06128, EC 2.4.1.131). Catalysed by alpha-1,2-mannosyltransferase: ALG11.
(8) (GlcNAc)2 (Man)5 (PP-Dol)1 <=> (GlcNAc)2 (Man)6 (PP-Dol)1. Dolichyl phosphate D-mannose + G00006 <=> Dolichyl phosphate + G10595 (R06258, EC 2.4.1.258). Catalysed by alpha-1,3-mannosyltransferase: ALG3 (105855769).
(9) (GlcNAc)2 (Man)6 (PP-Dol)1 <=> (GlcNAc)2 (Man)7 (PP-Dol)1. Dolichyl phosphate D-mannose + G10595 <=> Dolichyl phosphate + G10596 (R06259, EC 2.4.1.259). Catalysed by alpha-1,2-mannosyltransferase: ALG9 (105862925).
(10) (GlcNAc)2 (Man)7 (PP-Dol)1 <=> (GlcNAc)2 (Man)8 (PP-Dol)1. Dolichyl phosphate D-mannose + G10596 <=> Dolichyl phosphate + G10597 (R06260, EC 2.4.1.260). Catalysed by alpha-1,6-mannosyltransferase: ALG12 (105885030).
(11) (GlcNAc)2 (Man)8 (PP-Dol)1 <=> (GlcNAc)2 (Man)9 (PP-Dol)1. Dolichyl phosphate D-mannose + G10597 <=> Dolichyl phosphate + G00007 (R06261, EC 2.4.1.261). Catalysed by alpha-1,2-mannosyltransferase: ALG9.
(12) From the substrate of step 1: Dolichyl phosphate <=> Dolichyl beta-D-glucosyl phosphate. UDP-glucose + Dolichyl phosphate <=> UDP + Dolichyl beta-D-glucosyl phosphate (R01005, EC 2.4.1.117). Catalysed by dolichyl-phosphate beta-glucosyltransferase: ALG5 (105862080).
(13) Dolichyl beta-D-glucosyl phosphate + (GlcNAc)2 (Man)9 (PP-Dol)1 <=> (Glc)1 (GlcNAc)2 (Man)9 (PP-Dol)1. Dolichyl D-glucosyl phosphate + G00007 <=> Dolichyl phosphate + G10598 (R06262, EC 2.4.1.267). Catalysed by alpha-1,3-glucosyltransferase: ALG6 (105872808).
(14) (Glc)1 (GlcNAc)2 (Man)9 (PP-Dol)1 <=> (Glc)2 (GlcNAc)2 (Man)9 (PP-Dol)1. Dolichyl D-glucosyl phosphate + G10598 <=> Dolichyl phosphate + G10599 (R06263, EC 2.4.1.265). Catalysed by alpha-1,3-glucosyltransferase: ALG8 (105860073).
(15) (Glc)2 (GlcNAc)2 (Man)9 (PP-Dol)1 <=> (Glc)3 (GlcNAc)2 (Man)9 (PP-Dol)1. Dolichyl D-glucosyl phosphate + G10599 <=> Dolichyl phosphate + G00008 (R06264, EC 2.4.1.256). Catalysed by alpha-1,2-glucosyltransferase: ALG10 (105881001).

Citrate cycle (TCA cycle, Krebs cycle) (module M00009, complete in this genome):
(1) Acetyl-CoA + Oxaloacetate <=> Citrate. Citrate + CoA <=> Acetyl-CoA + H2O + Oxaloacetate (R00351, EC 2.3.3.1). Catalysed by citrate synthase: CS (105865295).
(2) Citrate <=> Isocitrate. Citrate <=> cis-Aconitate + H2O (R01325, EC 4.2.1.3). Catalysed by aconitate hydratase: ACO2 (105858489), ACO1 (105871182). Then: Isocitrate <=> cis-Aconitate + H2O (R01900, EC 4.2.1.3). Catalysed by aconitate hydratase: ACO2, ACO1. Alternatively: Citrate <=> Isocitrate (R01324, EC 4.2.1.3). Catalysed by aconitate hydratase: ACO2, ACO1.
(3) Isocitrate <=> 2-Oxoglutarate. Isocitrate + NADP+ <=> Oxalosuccinate + NADPH + H+ (R01899, EC 1.1.1.42). Catalysed by isocitrate dehydrogenase: IDH1 (105864312), IDH2 (105870612). Then: Oxalosuccinate <=> 2-Oxoglutarate + CO2 (R00268, EC 1.1.1.42). Catalysed by isocitrate dehydrogenase: IDH1, IDH2. Alternatively: Isocitrate + NADP+ <=> 2-Oxoglutarate + CO2 + NADPH + H+ (R00267, EC 1.1.1.42). Catalysed by isocitrate dehydrogenase: IDH1, IDH2. Alternatively: Isocitrate + NAD+ <=> 2-Oxoglutarate + CO2 + NADH + H+ (R00709, EC 1.1.1.41). Catalysed by isocitrate dehydrogenase (NAD+): IDH3A (105857213), IDH3B (105865995), IDH3G (105867306), 105874184.
(4) 2-Oxoglutarate + Enzyme N6-(lipoyl)lysine => [Dihydrolipoyllysine-residue succinyltransferase] S-succinyldihydrolipoyllysine. 2-Oxoglutarate + Thiamin diphosphate <=> 3-Carboxy-1-hydroxypropyl-ThPP + CO2 (R00621, EC 1.2.4.2). Catalysed by 2-oxoglutarate dehydrogenase E1 component: OGDHL (105860127), OGDH (105870651). Then: 3-Carboxy-1-hydroxypropyl-ThPP + Enzyme N6-(lipoyl)lysine <=> [Dihydrolipoyllysine-residue succinyltransferase] S-succinyldihydrolipoyllysine + Thiamin diphosphate (R03316, EC 1.2.4.2). Catalysed by 2-oxoglutarate dehydrogenase E1 component: OGDHL, OGDH. Alternatively: 2-Oxoglutarate + Enzyme N6-(lipoyl)lysine <=> [Dihydrolipoyllysine-residue succinyltransferase] S-succinyldihydrolipoyllysine + CO2 (R01700, EC 1.2.4.2). Catalysed by 2-oxoglutarate dehydrogenase E1 component: OGDHL, OGDH.
(5) [Dihydrolipoyllysine-residue succinyltransferase] S-succinyldihydrolipoyllysine => Succinyl-CoA + Enzyme N6-(dihydrolipoyl)lysine. Succinyl-CoA + Enzyme N6-(dihydrolipoyl)lysine <=> CoA + [Dihydrolipoyllysine-residue succinyltransferase] S-succinyldihydrolipoyllysine (R02570, EC 2.3.1.61). Catalysed by 2-oxoglutarate dehydrogenase E2 component (dihydrolipoamide succinyltransferase): DLST (105858759).
(6) Enzyme N6-(dihydrolipoyl)lysine <=> Enzyme N6-(lipoyl)lysine. Enzyme N6-(dihydrolipoyl)lysine + NAD+ <=> Enzyme N6-(lipoyl)lysine + NADH + H+ (R07618, EC 1.8.1.4). Catalysed by dihydrolipoyl dehydrogenase: DLD (105860915).
(7) Succinyl-CoA <=> Succinate. GTP + Succinate + CoA <=> GDP + Orthophosphate + Succinyl-CoA (R00432, EC 6.2.1.4). Catalysed by succinyl-CoA synthetase alpha subunit: SUCLG1 (105876575); succinyl-CoA synthetase beta subunit: SUCLG2 (105862324), 105866564, SUCLA2 (105868516). Alternatively: ITP + Succinate + CoA <=> IDP + Orthophosphate + Succinyl-CoA (R00727, EC 6.2.1.4). Catalysed by succinyl-CoA synthetase alpha subunit: SUCLG1; succinyl-CoA synthetase beta subunit: SUCLG2, 105866564, SUCLA2.
(8) Succinate <=> Fumarate. Quinone + Succinate <=> Hydroquinone + Fumarate (R02164, EC 1.3.5.1). Catalysed by succinate dehydrogenase (ubiquinone) flavoprotein subunit: SDHA (105876466); succinate dehydrogenase (ubiquinone) iron-sulfur subunit: SDHB (105870472); succinate dehydrogenase (ubiquinone) cytochrome b560 subunit: SDHC (105873557), 105882171; succinate dehydrogenase (ubiquinone) membrane anchor subunit: SDHD (105862943), 105863187.
(9) Fumarate <=> (S)-Malate. (S)-Malate <=> Fumarate + H2O (R01082, EC 4.2.1.2). Catalysed by fumarate hydratase, class II: FH (105863788), 105878054.
(10) (S)-Malate <=> Oxaloacetate. (S)-Malate + NAD+ <=> Oxaloacetate + NADH + H+ (R00342, EC 1.1.1.37). Catalysed by malate dehydrogenase: MDH1 (105871518); malate dehydrogenase: MDH2 (105868340).

Pentose phosphate pathway (Pentose phosphate cycle) (module M00004, complete in this genome):
(1) beta-D-Glucose 6-phosphate <=> D-Glucono-1,5-lactone 6-phosphate. beta-D-Glucose 6-phosphate + NADP+ <=> D-Glucono-1,5-lactone 6-phosphate + NADPH + H+ (R02736, EC 1.1.1.363, 1.1.1.49). Catalysed by glucose-6-phosphate 1-dehydrogenase: G6PD (105867815); hexose-6-phosphate dehydrogenase: H6PD (105886073). Alternatively: beta-D-Glucose 6-phosphate + NAD+ <=> D-Glucono-1,5-lactone 6-phosphate + NADH + H+ (R10907, EC 1.1.1.363). Catalysed by glucose-6-phosphate 1-dehydrogenase: G6PD.
(2) D-Glucono-1,5-lactone 6-phosphate <=> 6-Phospho-D-gluconate. D-Glucono-1,5-lactone 6-phosphate + H2O <=> 6-Phospho-D-gluconate (R02035, EC 3.1.1.31). Catalysed by 6-phosphogluconolactonase: PGLS (105855032); hexose-6-phosphate dehydrogenase: H6PD.
(3) 6-Phospho-D-gluconate <=> D-Ribulose 5-phosphate. 6-Phospho-D-gluconate + NADP+ <=> D-Ribulose 5-phosphate + CO2 + NADPH + H+ (R01528, EC 1.1.1.44). Catalysed by 6-phosphogluconate dehydrogenase: PGD (105886057). Alternatively: 6-Phospho-D-gluconate + NAD+ <=> D-Ribulose 5-phosphate + CO2 + NADH + H+ (R10221, EC 1.1.1.343). Catalysed by 6-phosphogluconate dehydrogenase: PGD.
(4) D-Ribulose 5-phosphate <=> D-Xylulose 5-phosphate (R01529, EC 5.1.3.1). Catalysed by ribulose-phosphate 3-epimerase: RPE (105863905), 105884298.
(5) From the product of step 3: D-Ribulose 5-phosphate <=> D-Ribose 5-phosphate. D-Ribose 5-phosphate <=> D-Ribulose 5-phosphate (R01056, EC 5.3.1.6). Catalysed by ribose 5-phosphate isomerase A: RPIA (105876639).
(6) D-Ribose 5-phosphate + D-Xylulose 5-phosphate <=> Sedoheptulose 7-phosphate + D-Glyceraldehyde 3-phosphate. Sedoheptulose 7-phosphate + D-Glyceraldehyde 3-phosphate <=> D-Ribose 5-phosphate + D-Xylulose 5-phosphate (R01641, EC 2.2.1.1). Catalysed by transketolase: TKTL2 (105854954), TKTL1 (105867332), TKT (105875069).
(7) Sedoheptulose 7-phosphate + D-Glyceraldehyde 3-phosphate <=> D-Erythrose 4-phosphate + D-Fructose 6-phosphate (R08575, EC 2.2.1.2). Catalysed by transaldolase: TALDO1 (105874044).
(8) D-Erythrose 4-phosphate + D-Xylulose 5-phosphate <=> D-Fructose 6-phosphate + D-Glyceraldehyde 3-phosphate. D-Fructose 6-phosphate + D-Glyceraldehyde 3-phosphate <=> D-Erythrose 4-phosphate + D-Xylulose 5-phosphate (R01067, EC 2.2.1.1). Catalysed by transketolase: TKTL2, TKTL1, TKT.
(9) D-Fructose 6-phosphate <=> alpha-D-Glucose 6-phosphate. alpha-D-Glucose 6-phosphate <=> D-Fructose 6-phosphate (R13199, EC 5.3.1.9). Catalysed by glucose-6-phosphate isomerase: GPI (105876966).
(10) alpha-D-Glucose 6-phosphate <=> beta-D-Glucose 6-phosphate (R02739, EC 5.3.1.9). Catalysed by glucose-6-phosphate isomerase: GPI.

Glycolysis (Embden-Meyerhof pathway), glucose => pyruvate (module M00001, complete in this genome):
(1) alpha-D-Glucose <=> alpha-D-Glucose 6-phosphate. ATP + alpha-D-Glucose <=> ADP + alpha-D-Glucose 6-phosphate (R01786, EC 2.7.1.1, 2.7.1.2). Catalysed by hexokinase: HK1 (105870209), HKDC1 (105870210), HK3 (105883841), HK2 (105884567); glucokinase: GCK (105858409). Alternatively: alpha-D-Glucose + ADP <=> alpha-D-Glucose 6-phosphate + AMP (R09085, EC 2.7.1.147). Catalysed by ADP-dependent glucokinase: ADPGK (105873383).
(2) alpha-D-Glucose 6-phosphate <=> D-Fructose 6-phosphate. Reaction R13199 (GPI), as in step 9 of module M00004.
(3) D-Fructose 6-phosphate <=> D-Fructose 1,6-bisphosphate. ATP + D-Fructose 6-phosphate <=> ADP + D-Fructose 1,6-bisphosphate (R00756, EC 2.7.1.11). Catalysed by 6-phosphofructokinase 1: 105860408, PFKP (105860410), PFKM (105867117), PFKL (105879095).
(4) D-Fructose 1,6-bisphosphate <=> Glycerone phosphate + D-Glyceraldehyde 3-phosphate (R01068, EC 4.1.2.13). Catalysed by fructose-bisphosphate aldolase, class I: ALDOC (105857954), ALDOA (105871119), ALDOB (105873756).
(5) Glycerone phosphate <=> D-Glyceraldehyde 3-phosphate. D-Glyceraldehyde 3-phosphate <=> Glycerone phosphate (R01015, EC 5.3.1.1). Catalysed by triosephosphate isomerase (TIM): TPI1 (105869004).
(6) D-Glyceraldehyde 3-phosphate <=> 3-Phospho-D-glyceroyl phosphate. D-Glyceraldehyde 3-phosphate + Orthophosphate + NAD+ <=> 3-Phospho-D-glyceroyl phosphate + NADH + H+ (R01061, EC 1.2.1.12). Catalysed by glyceraldehyde 3-phosphate dehydrogenase (phosphorylating): GAPDH (105869010); glyceraldehyde-3-phosphate dehydrogenase (phosphorylating), spermatogenic: GAPDHS (105876925).
(7) 3-Phospho-D-glyceroyl phosphate <=> 3-Phospho-D-glycerate. ATP + 3-Phospho-D-glycerate <=> ADP + 3-Phospho-D-glyceroyl phosphate (R01512, EC 2.7.2.3). Catalysed by phosphoglycerate kinase: PGK1 (105866150), PGK2 (105869206).
(8) 3-Phospho-D-glycerate <=> 2-Phospho-D-glycerate. 2-Phospho-D-glycerate <=> 3-Phospho-D-glycerate (R01518, EC 5.4.2.11). Catalysed by 2,3-bisphosphoglycerate-dependent phosphoglycerate mutase: PGAM2 (105858405), PGAM1 (105873112); bisphosphoglycerate/phosphoglycerate mutase: BPGM (105860194).
(9) 2-Phospho-D-glycerate <=> Phosphoenolpyruvate. 2-Phospho-D-glycerate <=> Phosphoenolpyruvate + H2O (R00658, EC 4.2.1.11). Catalysed by enolase 1/2/3: ENO2 (105868998), ENO3 (105879272), ENO1 (105886077); enolase 4: ENO4 (105876854).
(10) Phosphoenolpyruvate <=> Pyruvate. ATP + Pyruvate <=> ADP + Phosphoenolpyruvate (R00200, EC 2.7.1.40). Catalysed by pyruvate kinase: PKM (105873389); pyruvate kinase isozymes R/L: PKLR (105873168).

O-glycan biosynthesis, mannose type (core M3) (module M00872, complete in this genome):
(1) Dolichyl phosphate D-mannose + [Protein]-L-serine <=> (Man)1 (Ser/Thr)1. Dolichyl phosphate D-mannose + [Protein]-L-serine <=> Dolichyl phosphate + G13027 (R07620, EC 2.4.1.109). Catalysed by dolichyl-phosphate-mannose-protein mannosyltransferase: POMT2 (105859244), POMT1 (105859860).
(2) (Man)1 (Ser/Thr)1 <=> (GlcNAc)1 (Man)1 (Ser/Thr)1. UDP-N-acetyl-D-glucosamine + G13027 <=> UDP + G13087 (R11407, EC 2.4.1.312). Catalysed by protein O-mannose beta-1,4-N-acetylglucosaminyltransferase: POMGNT2 (105874875).
(3) (GlcNAc)1 (Man)1 (Ser/Thr)1 <=> O-mannose core M3. G13087 + UDP-N-acetyl-D-galactosamine <=> O-mannose core M3 + UDP (R12292, EC 2.4.1.313). Catalysed by beta-1,3-N-acetylgalactosaminyltransferase 2: B3GALNT2 (105856483).
(4) O-mannose core M3 <=> Phospho-core M3. O-mannose core M3 + ATP <=> Phospho-core M3 + ADP (R12293, EC 2.7.1.183). Catalysed by glycoprotein-mannosyl O6-kinase: POMK (105878131).
(5) New starting compound: CTP + D-Ribitol 5-phosphate <=> CDP-ribitol. CTP + D-Ribitol 5-phosphate <=> Diphosphate + CDP-ribitol (R02921, EC 2.7.7.40). Catalysed by D-ribitol-5-phosphate cytidylyltransferase: CRPPA (105884423).
(6) CDP-ribitol + Phospho-core M3 <=> (GalNAc)1 (GlcNAc)1 (Man)1 (Rib-ol)1 (P)2 (Ser/Thr)1. Phospho-core M3 + CDP-ribitol <=> G13093 + CMP (R12294, EC 2.7.8.-). Catalysed by fukutin: FKTN (105855718).
(7) (GalNAc)1 (GlcNAc)1 (Man)1 (Rib-ol)1 (P)2 (Ser/Thr)1 <=> (GalNAc)1 (GlcNAc)1 (Man)1 (Rib-ol)2 (P)3 (Ser/Thr)1. G13093 + CDP-ribitol <=> G13094 + CMP (R12295, EC 2.7.8.-). Catalysed by fukutin-related protein: FKRP (105869575).
(8) (GalNAc)1 (GlcNAc)1 (Man)1 (Rib-ol)2 (P)3 (Ser/Thr)1 <=> (GalNAc)1 (GlcNAc)1 (Man)1 (Rib-ol)2 (Xyl)1 (P)3 (Ser/Thr)1. UDP-D-xylose + G13094 <=> UDP + G13095 (R12244, EC 2.4.2.61). Catalysed by alpha-dystroglycan beta1,4-xylosyltransferase: RXYLT1 (105880958).
(9) (GalNAc)1 (GlcNAc)1 (Man)1 (Rib-ol)2 (Xyl)1 (P)3 (Ser/Thr)1 <=> (GalNAc)1 (GlcA)1 (GlcNAc)1 (Man)1 (Rib-ol)2 (Xyl)1 (P)3 (Ser/Thr)1. G13095 + UDP-D-glucuronate <=> G13096 + UDP (R12296, EC 2.4.1.-). Catalysed by beta-1,4-glucuronyltransferase 1: B4GAT1 (105867454).
(10) (GalNAc)1 (GlcA)1 (GlcNAc)1 (Man)1 (Rib-ol)2 (Xyl)1 (P)3 (Ser/Thr)1 <=> (GalNAc)1 (GlcA)1 (GlcNAc)1 (Man)1 (Rib-ol)2 (Xyl)2 (P)3 (Ser/Thr)1. G13096 + UDP-D-xylose <=> G13097 + UDP (R12297, EC 2.4.2.-). Catalysed by glycosyltransferase-like protein LARGE: LARGE1 (105864360), LARGE2 (105885250).
(11) (GalNAc)1 (GlcA)1 (GlcNAc)1 (Man)1 (Rib-ol)2 (Xyl)2 (P)3 (Ser/Thr)1 <=> (GalNAc)1 (GlcA)2 (GlcNAc)1 (Man)1 (Rib-ol)2 (Xyl)2 (P)3 (Ser/Thr)1. G13097 + UDP-D-glucuronate <=> G13098 + UDP (R12298, EC 2.4.1.-). Catalysed by glycosyltransferase-like protein LARGE: LARGE1, LARGE2.

De novo purine biosynthesis, PRPP + glutamine => IMP (module M00048, complete in this genome):
(1) 5-Phospho-alpha-D-ribose 1-diphosphate + L-Glutamine <=> 5-Phosphoribosylamine. 5-Phosphoribosylamine + Diphosphate + L-Glutamate <=> L-Glutamine + 5-Phospho-alpha-D-ribose 1-diphosphate + H2O (R01072, EC 2.4.2.14). Catalysed by amidophosphoribosyltransferase: 105860375, PPAT (105867859).
(2) 5-Phosphoribosylamine <=> 5'-Phosphoribosylglycinamide. ATP + 5-Phosphoribosylamine + Glycine <=> ADP + Orthophosphate + 5'-Phosphoribosylglycinamide (R04144, EC 6.3.4.13). Catalysed by phosphoribosylamine--glycine ligase / phosphoribosylglycinamide formyltransferase / phosphoribosylformylglycinamidine cyclo-ligase: GART (105861505).
(3) 5'-Phosphoribosylglycinamide <=> 5'-Phosphoribosyl-N-formylglycinamide. 10-Formyltetrahydrofolate + 5'-Phosphoribosylglycinamide <=> Tetrahydrofolate + 5'-Phosphoribosyl-N-formylglycinamide (R04325, EC 2.1.2.2). Catalysed by phosphoribosylamine--glycine ligase / phosphoribosylglycinamide formyltransferase / phosphoribosylformylglycinamidine cyclo-ligase: GART.
(4) 5'-Phosphoribosyl-N-formylglycinamide <=> 2-(Formamido)-N1-(5'-phosphoribosyl)acetamidine. ATP + 5'-Phosphoribosyl-N-formylglycinamide + L-Glutamine + H2O <=> ADP + Orthophosphate + 2-(Formamido)-N1-(5'-phosphoribosyl)acetamidine + L-Glutamate (R04463, EC 6.3.5.3). Catalysed by phosphoribosylformylglycinamidine synthase: PFAS (105877166).
(5) 2-(Formamido)-N1-(5'-phosphoribosyl)acetamidine <=> Aminoimidazole ribotide. ATP + 2-(Formamido)-N1-(5'-phosphoribosyl)acetamidine <=> ADP + Orthophosphate + Aminoimidazole ribotide (R04208, EC 6.3.3.1). Catalysed by phosphoribosylamine--glycine ligase / phosphoribosylglycinamide formyltransferase / phosphoribosylformylglycinamidine cyclo-ligase: GART.
(6) Aminoimidazole ribotide <=> 5-Carboxyamino-1-(5-phospho-D-ribosyl)imidazole. Reaction R07404. No gene is listed for this step.
(7) 5-Carboxyamino-1-(5-phospho-D-ribosyl)imidazole <=> 1-(5-Phospho-D-ribosyl)-5-amino-4-imidazolecarboxylate. Reaction R07405. No gene is listed for this step.
- Alternative to steps 6-7: Aminoimidazole ribotide <=> 1-(5-Phospho-D-ribosyl)-5-amino-4-imidazolecarboxylate. 1-(5-Phospho-D-ribosyl)-5-amino-4-imidazolecarboxylate <=> Aminoimidazole ribotide + CO2 (R04209, EC 4.1.1.21). Catalysed by phosphoribosylaminoimidazole carboxylase / phosphoribosylaminoimidazole-succinocarboxamide synthase: 105867854, PAICS (105867855).
(8) 1-(5-Phospho-D-ribosyl)-5-amino-4-imidazolecarboxylate <=> 1-(5'-Phosphoribosyl)-5-amino-4-(N-succinocarboxamide)-imidazole. ATP + 1-(5-Phospho-D-ribosyl)-5-amino-4-imidazolecarboxylate + L-Aspartate <=> ADP + Orthophosphate + 1-(5'-Phosphoribosyl)-5-amino-4-(N-succinocarboxamide)-imidazole (R04591, EC 6.3.2.6). Catalysed by phosphoribosylaminoimidazole carboxylase / phosphoribosylaminoimidazole-succinocarboxamide synthase: 105867854, PAICS.
(9) 1-(5'-Phosphoribosyl)-5-amino-4-(N-succinocarboxamide)-imidazole <=> 1-(5'-Phosphoribosyl)-5-amino-4-imidazolecarboxamide. 1-(5'-Phosphoribosyl)-5-amino-4-(N-succinocarboxamide)-imidazole <=> Fumarate + 1-(5'-Phosphoribosyl)-5-amino-4-imidazolecarboxamide (R04559, EC 4.3.2.2). Catalysed by adenylosuccinate lyase: ADSL (105858498).
(10) 1-(5'-Phosphoribosyl)-5-amino-4-imidazolecarboxamide <=> 1-(5'-Phosphoribosyl)-5-formamido-4-imidazolecarboxamide. 10-Formyltetrahydrofolate + 1-(5'-Phosphoribosyl)-5-amino-4-imidazolecarboxamide <=> Tetrahydrofolate + 1-(5'-Phosphoribosyl)-5-formamido-4-imidazolecarboxamide (R04560, EC 2.1.2.3). Catalysed by phosphoribosylaminoimidazolecarboxamide formyltransferase / IMP cyclohydrolase: ATIC (105867034).
(11) 1-(5'-Phosphoribosyl)-5-formamido-4-imidazolecarboxamide <=> IMP. IMP + H2O <=> 1-(5'-Phosphoribosyl)-5-formamido-4-imidazolecarboxamide (R01127, EC 3.5.4.10). Catalysed by phosphoribosylaminoimidazolecarboxamide formyltransferase / IMP cyclohydrolase: ATIC.

Lysine degradation, lysine => saccharopine => acetoacetyl-CoA (module M00032, complete in this genome):
(1) L-Lysine <=> N6-(L-1,3-Dicarboxypropyl)-L-lysine. N6-(L-1,3-Dicarboxypropyl)-L-lysine + NADP+ + H2O <=> L-Lysine + 2-Oxoglutarate + NADPH + H+ (R00716, EC 1.5.1.8). Catalysed by alpha-aminoadipic semialdehyde synthase: AASS (105864150).
(2) N6-(L-1,3-Dicarboxypropyl)-L-lysine <=> L-2-Aminoadipate 6-semialdehyde. N6-(L-1,3-Dicarboxypropyl)-L-lysine + NAD+ + H2O <=> L-Glutamate + L-2-Aminoadipate 6-semialdehyde + NADH + H+ (R02313, EC 1.5.1.9). Catalysed by alpha-aminoadipic semialdehyde synthase: AASS.
(3) L-2-Aminoadipate 6-semialdehyde <=> L-2-Aminoadipate. L-2-Aminoadipate 6-semialdehyde + NAD+ + H2O <=> L-2-Aminoadipate + NADH + H+ (R03102, EC 1.2.1.31). Catalysed by aldehyde dehydrogenase family 7 member A1: ALDH7A1 (105854886). Alternatively: L-2-Aminoadipate 6-semialdehyde + NADP+ + H2O <=> L-2-Aminoadipate + NADPH + H+ (R03103, EC 1.2.1.31). Catalysed by aldehyde dehydrogenase family 7 member A1: ALDH7A1.
(4) L-2-Aminoadipate <=> 2-Oxoadipate. L-2-Aminoadipate + 2-Oxoglutarate <=> 2-Oxoadipate + L-Glutamate (R01939, EC 2.6.1.39). Catalysed by kynurenine/2-aminoadipate aminotransferase: 105874630, 105874631.
(5) 2-Oxoadipate + Enzyme N6-(lipoyl)lysine => [Dihydrolipoyllysine-residue succinyltransferase] S-glutaryldihydrolipoyllysine. 2-Oxoadipate + Enzyme N6-(lipoyl)lysine <=> [Dihydrolipoyllysine-residue succinyltransferase] S-glutaryldihydrolipoyllysine + CO2 (R01940, EC 1.2.4.-). Catalysed by 2-oxoadipate dehydrogenase E1 component: DHTKD1 (105857730). Alternatively: 2-Oxoadipate + Thiamin diphosphate <=> 4-Carboxy-1-hydroxybutyryl-ThPP + CO2 (R13166, EC 1.2.4.-). Catalysed by 2-oxoadipate dehydrogenase E1 component: DHTKD1. Then: 4-Carboxy-1-hydroxybutyryl-ThPP + Enzyme N6-(lipoyl)lysine <=> [Dihydrolipoyllysine-residue succinyltransferase] S-glutaryldihydrolipoyllysine + Thiamin diphosphate (R13167, EC 1.2.4.-). Catalysed by 2-oxoadipate dehydrogenase E1 component: DHTKD1.
(6) [Dihydrolipoyllysine-residue succinyltransferase] S-glutaryldihydrolipoyllysine => Glutaryl-CoA. Glutaryl-CoA + Enzyme N6-(dihydrolipoyl)lysine <=> CoA + [Dihydrolipoyllysine-residue succinyltransferase] S-glutaryldihydrolipoyllysine (R02571, EC 2.3.1.61). Catalysed by 2-oxoglutarate dehydrogenase E2 component (dihydrolipoamide succinyltransferase): DLST.
- Alternative to steps 5-6: 2-Oxoadipate <=> Glutaryl-CoA. 2-Oxoadipate + CoA + NAD+ <=> Glutaryl-CoA + CO2 + NADH + H+ (R01933, EC 1.2.1.-). Catalysed by dihydrolipoyl dehydrogenase: DLD; 2-oxoglutarate dehydrogenase E2 component (dihydrolipoamide succinyltransferase): DLST; 2-oxoadipate dehydrogenase E1 component: DHTKD1.
(7) New starting compound: Enzyme N6-(dihydrolipoyl)lysine <=> Enzyme N6-(lipoyl)lysine. Reaction R07618 (DLD), as in step 6 of module M00009.
(8) From the product of step 6: Glutaryl-CoA <=> Crotonoyl-CoA. Glutaryl-CoA + Electron-transferring flavoprotein <=> Crotonoyl-CoA + Reduced electron-transferring flavoprotein + CO2 (R02488, EC 1.3.8.6). Catalysed by glutaryl-CoA dehydrogenase: GCDH (105885492).
(9) Crotonoyl-CoA <=> (S)-3-Hydroxybutanoyl-CoA. Reaction R03026 (ECHS1, EHHADH, HADHA), as in step 26 of module M00087.
(10) (S)-3-Hydroxybutanoyl-CoA <=> Acetoacetyl-CoA. Reaction R01975 (HADH, EHHADH), as in step 27 of module M00087.

Methionine salvage pathway (module M00034, complete in this genome):
(1) L-Methionine <=> S-Adenosyl-L-methionine. Orthophosphate + Diphosphate + S-Adenosyl-L-methionine <=> ATP + L-Methionine + H2O (R00177, EC 2.5.1.6). Catalysed by S-adenosylmethionine synthetase: MAT2B (105864842), MAT1A (105870141), MAT2A (105876591).
(2) S-Adenosyl-L-methionine <=> S-Adenosylmethioninamine. S-Adenosyl-L-methionine + H+ <=> S-Adenosylmethioninamine + CO2 (R00178, EC 4.1.1.50). Catalysed by S-adenosylmethionine decarboxylase: AMD1 (105864923).
(3) S-Adenosylmethioninamine <=> 5'-Methylthioadenosine. S-Adenosylmethioninamine + Putrescine <=> 5'-Methylthioadenosine + Spermidine (R01920, EC 2.5.1.16). Catalysed by spermidine synthase: SRM (105886043).
(4) 5'-Methylthioadenosine <=> 5-Methylthio-D-ribose. Reaction R01401. No gene is listed for this step.
(5) 5-Methylthio-D-ribose <=> S-Methyl-5-thio-D-ribose 1-phosphate. Reaction R04143. No gene is listed for this step.
- Alternative to steps 4-5: 5'-Methylthioadenosine <=> S-Methyl-5-thio-D-ribose 1-phosphate. 5'-Methylthioadenosine + Orthophosphate <=> Adenine + S-Methyl-5-thio-D-ribose 1-phosphate (R01402, EC 2.4.2.28). Catalysed by 5'-methylthioadenosine phosphorylase: MTAP (105874192); purine-nucleoside/S-methyl-5'-thioadenosine phosphorylase / adenosine deaminase: LACC1 (105869328).
(6) S-Methyl-5-thio-D-ribose 1-phosphate <=> S-Methyl-5-thio-D-ribulose 1-phosphate (R04420, EC 5.3.1.23). Catalysed by methylthioribose-1-phosphate isomerase: MRI1 (105885482).
(7) S-Methyl-5-thio-D-ribulose 1-phosphate <=> 2,3-Diketo-5-methylthiopentyl-1-phosphate. S-Methyl-5-thio-D-ribulose 1-phosphate <=> 2,3-Diketo-5-methylthiopentyl-1-phosphate + H2O (R07392, EC 4.2.1.109). Catalysed by methylthioribulose-1-phosphate dehydratase: APIP (105866201).
(8) 2,3-Diketo-5-methylthiopentyl-1-phosphate <=> 2-Hydroxy-3-keto-5-methylthiopentenyl-1-phosphate. Reaction R07393. No gene is listed for this step.
(9) 2-Hydroxy-3-keto-5-methylthiopentenyl-1-phosphate <=> 1,2-Dihydroxy-5-(methylthio)pent-1-en-3-one. Reaction R07394. No gene is listed for this step.
- Alternative to steps 8-9: 2,3-Diketo-5-methylthiopentyl-1-phosphate <=> 1,2-Dihydroxy-5-(methylthio)pent-1-en-3-one. 2,3-Diketo-5-methylthiopentyl-1-phosphate + H2O <=> 1,2-Dihydroxy-5-(methylthio)pent-1-en-3-one + Orthophosphate (R07395, EC 3.1.3.77). Catalysed by enolase-phosphatase E1: ENOPH1 (105860574).
(10) 1,2-Dihydroxy-5-(methylthio)pent-1-en-3-one <=> 4-Methylthio-2-oxobutanoic acid. 1,2-Dihydroxy-5-(methylthio)pent-1-en-3-one + Oxygen <=> 4-Methylthio-2-oxobutanoic acid + Formate (R07364, EC 1.13.11.54). Catalysed by 1,2-dihydroxy-3-keto-5-methylthiopentene dioxygenase: ADI1 (105870520).
(11) 4-Methylthio-2-oxobutanoic acid <=> L-Methionine. 4-Methylthio-2-oxobutanoic acid + L-Glutamate <=> L-Methionine + 2-Oxoglutarate (R07396, EC 2.6.1.5). Catalysed by tyrosine aminotransferase: TAT (105859075).

Leucine degradation, leucine => acetoacetate + acetyl-CoA (module M00036, complete in this genome):
(1) L-Leucine <=> 4-Methyl-2-oxopentanoate. L-Leucine + 2-Oxoglutarate <=> 4-Methyl-2-oxopentanoate + L-Glutamate (R01090, EC 2.6.1.42). Catalysed by branched-chain amino acid aminotransferase: BCAT1 (105857290), BCAT2 (105865591).
(2) 4-Methyl-2-oxopentanoate + Enzyme N6-(lipoyl)lysine => [Dihydrolipoyllysine-residue (2-methylpropanoyl)transferase] S-(3-methylbutanoyl)dihydrolipoyllysine. 4-Methyl-2-oxopentanoate + Thiamin diphosphate <=> 3-Methyl-1-hydroxybutyl-ThPP + CO2 (R07601, EC 1.2.4.4). Catalysed by 2-oxoisovalerate dehydrogenase E1 component subunit alpha: BCKDHA (105869117); 2-oxoisovalerate dehydrogenase E1 component subunit beta: BCKDHB (105873838). Then: 3-Methyl-1-hydroxybutyl-ThPP + Enzyme N6-(lipoyl)lysine <=> [Dihydrolipoyllysine-residue (2-methylpropanoyl)transferase] S-(3-methylbutanoyl)dihydrolipoyllysine + Thiamin diphosphate (R07602, EC 1.2.4.4). Catalysed by 2-oxoisovalerate dehydrogenase E1 component subunit alpha: BCKDHA; 2-oxoisovalerate dehydrogenase E1 component subunit beta: BCKDHB.
(3) [Dihydrolipoyllysine-residue (2-methylpropanoyl)transferase] S-(3-methylbutanoyl)dihydrolipoyllysine <=> 3-Methylbutanoyl-CoA + Enzyme N6-(dihydrolipoyl)lysine. 3-Methylbutanoyl-CoA + Enzyme N6-(dihydrolipoyl)lysine <=> CoA + [Dihydrolipoyllysine-residue (2-methylpropanoyl)transferase] S-(3-methylbutanoyl)dihydrolipoyllysine (R04097, EC 2.3.1.168). Catalysed by 2-oxoisovalerate dehydrogenase E2 component (dihydrolipoyl transacylase): DBT (105862370).
(4) Enzyme N6-(dihydrolipoyl)lysine <=> Enzyme N6-(lipoyl)lysine. Reaction R07618 (DLD), as in step 6 of module M00009.
(5) From the product of step 3: 3-Methylbutanoyl-CoA <=> 3-Methylcrotonyl-CoA. 3-Methylbutanoyl-CoA + FAD <=> 3-Methylcrotonyl-CoA + FADH2 (R04095, EC 1.3.8.4, 1.3.8.7). Catalysed by acyl-CoA dehydrogenase: ACADM; isovaleryl-CoA dehydrogenase: IVD (105872442).
